AGORA2 Salmonella enterica subsp enterica serovar Dublin str HWS51: Alanine and aspartate metabolism
Organism: Salmonella enterica subsp enterica serovar Dublin str HWS51
10 reactions and 18 genes.

reaction | equation | compartment | EC | gene rule | PMID
Alanine Racemase | L-alanine <=> D-alanine | cytosol | 5.1.1.1 | 687860.3.1916.peg or 687860.3.2004.peg | -
D-alanine--D-alanine ligase (EC 6.3.2.4) | 2 D-alanine + ATP => ADP + D-Alanyl-D-alanine + H+ + phosphate | cytosol | 6.3.2.4 | - | -
D-Amino acid dehydrogenase | D-alanine + FAD + H2O => FADH2 + Ammonium + Pyruvate | cytosol | 1.4.99.1 | BWD35_RS13380 | -
Argininosuccinate Lyase | N(omega)-(L-Arginino)succinate <=> L-arginine + Fumarate | cytosol | 4.3.2.1 | 687860.3.4300_26.peg or 687860.3.4827_25.peg | -
Argininosuccinate Synthase | L-aspartate + ATP + L-citrulline => AMP + N(omega)-(L-Arginino)succinate + H+ + Diphosphate | cytosol | 6.3.4.5 | 687860.3.582_23.peg | -
Asparagine Synthase (Glutamine-Hydrolysing) | L-aspartate + ATP + L-glutamine + H2O => AMP + L-asparagine + L-glutamate + H+ + Diphosphate | cytosol | 6.3.5.4 | 687860.3.398_11.peg | -
L-Asparagine Amidohydrolase / Cyanoamino Acid Metabolism / Nitrogen Metabolism Ec:3.5.1.1 Ec:3.5.1.38 | L-asparagine + H2O => L-aspartate + Ammonium | cytosol | 3.5.1.38 | 687860.3.1508_15.peg or 687860.3.163_15.peg or 687860.3.4746_16.peg or 687860.3.4748_16.peg | -
asparagine synthetase | L-aspartate + ATP + Ammonium => AMP + L-asparagine + H+ + Diphosphate | cytosol | 6.3.1.1 | 687860.3.4160.peg | -
L-aspartase | L-aspartate => Fumarate + Ammonium | cytosol | 4.3.1.1 | BWD35_RS22225 | -
Aspartate Transaminase | 2-Oxoglutarate + L-aspartate <=> L-glutamate + Oxaloacetate | cytosol | 2.6.1.1 | 687860.3.2228.peg or 687860.3.2864.peg or 687860.3.4114.peg or 687860.3.4319.peg or 687860.3.4976.peg | -

Genes: 687860.3.1916.peg, 687860.3.2004.peg, 687860.3.4300_26.peg, 687860.3.4827_25.peg, 687860.3.582_23.peg, 687860.3.398_11.peg, 687860.3.4160.peg, BWD35_RS22225, 687860.3.2228.peg, 687860.3.2864.peg, 687860.3.4114.peg, 687860.3.4319.peg, 687860.3.4976.peg, BWD35_RS13380, 687860.3.1508_15.peg, 687860.3.163_15.peg, 687860.3.4746_16.peg, 687860.3.4748_16.peg